MD2_refined (SystemsBioinformatics/pub-data): Cofactor and Prosthetic Group Biosynthesis
Organism: Lactiplantibacillus plantarum WCFS1
12 reactions and 10 genes.

1. Hydroxyethylthiazole kinase (HETZK), EC 2.7.1.50
   4-Methyl-5-(2-hydroxyethyl)-thiazole + ATP → 4-Methyl-5-(2-phosphoethyl)-thiazole + ADP + H+  (cytosol)
   Genes: lp_0113

2. Glutathione oxidoreductase (GTHOr), EC 1.8.1.7
   Oxidized glutathione + H+ + Nicotinamide adenine dinucleotide phosphate - reduced → 2 Reduced glutathione + Nicotinamide adenine dinucleotide phosphate  (cytosol)
   Genes: lp_0369 Closed in the default model.

3. NAD synthase (nh3) (NADS1), EC 6.3.1.5, 6.3.5.1
   ATP + Deamino-NAD+ + Ammonium → AMP + H+ + Nicotinamide adenine dinucleotide + Diphosphate  (cytosol)
   Genes: lp_0566

4. Thiamine diphosphokinase (TMDPK), EC 2.7.6.2
   ATP + Thiamin → AMP + H+ + Thiamine diphosphate  (cytosol)
   Genes: lp_1622

5. Pantothenate kinase (PNTK), EC 2.7.1.33
   ATP + (R)-Pantothenate → D-4'-Phosphopantothenate + ADP + H+  (cytosol)
   Genes: lp_0913

6. Phosphopantothenate-cysteine ligase (PPNCL2), EC 6.3.2.5
   D-4'-Phosphopantothenate + CTP + L-Cysteine → N-((R)-4-Phosphopantothenoyl)-L-cysteine + CMP + H+ + Diphosphate  (cytosol)
   Genes: lp_1614

7. Phosphopantothenoylcysteine decarboxylase (PPCDC), EC 4.1.1.36
   N-((R)-4-Phosphopantothenoyl)-L-cysteine + H+ → CO2 + Pantetheine 4'-phosphate  (cytosol)
   Genes: lp_1614

8. Hydroxymethylpyrimidine kinase (ATP) (HMPK1), EC 2.7.1.49
   4-Amino-5-hydroxymethyl-2-methylpyrimidine + ATP → 4-Amino-2-methyl-5-phosphomethylpyrimidine + ADP + H+  (cytosol)
   Genes: lp_0114

9. Dimethylallyltranstransferase (DMATT), EC 2.5.1.1
   Dimethylallyl diphosphate + Isopentenyl diphosphate → Geranyl diphosphate + Diphosphate  (cytosol)
   Genes: lp_1602

10. Geranyltranstransferase (GRTT), EC 2.5.1.10
   Geranyl diphosphate + Isopentenyl diphosphate → Farnesyl diphosphate + Diphosphate  (cytosol)
   Genes: lp_1602

11. Adenosylcobyric acid synthase (glutamine-hydrolysing) (ADCYRS), EC 6.3.5.10
   Adenosyl cobyrinate diamide + 4 ATP + 4 L-Glutamine + 4 H2O → Adenosyl-cobyric acid + 4 ADP + 4 L-Glutamate + 4 H+ + 4 Phosphate  (cytosol)
   Genes: lp_2382

12. 6-hydroxymethyl-dihydropterin pyrophosphokinase (HPPK2), EC 2.7.6.3
   6-hydroxymethyl dihydropterin + ATP → 6-hydroxymethyl-dihydropterin pyrophosphate + AMP + H+  (cytosol)
   Genes: lp_3298

Genes: lp_1602, lp_0113, lp_0369, lp_1614, lp_0566, lp_1622, lp_0913, lp_0114, lp_2382, lp_3298